Purine synthesis in Shewanella sp. S8
Subsystem of Shewanella_sp_S8_bc8_testmultiplegenomes (TheMEMOLab/SalmonMicrobialGenomeAtlas_SMGA), a genome-scale metabolic model of Shewanella sp. S8. It holds 15 reactions and 13 genes.

1. adenylsuccinate lyase (ADSL1r), EC 4.3.2.2
   N6-(1,2-Dicarboxyethyl)-AMP <-> AMP + Fumarate  (cytosol)
   Genes: Shewanella_sp._S8_bc8__testmultiplegenomes.RAST.CDS.2859 or Shewanella_sp._S8_bc8__testmultiplegenomes.RAST.CDS.2859

2. adenylosuccinate lyase (ADSL2r), EC 4.3.2.2
   (S)-2-[5-Amino-1-(5-phospho-D-ribosyl)imidazole-4-carboxamido]succinate <-> 5-Amino-1-(5-Phospho-D-ribosyl)imidazole-4-carboxamide + Fumarate  (cytosol)
   Genes: Shewanella_sp._S8_bc8__testmultiplegenomes.RAST.CDS.2859

3. Phosphoribosylaminoimidazolecarboxamide Formyltransferase (AICART), EC 2.1.2.3
   10-Formyltetrahydrofolate + 5-Amino-1-(5-Phospho-D-ribosyl)imidazole-4-carboxamide <-> 5-Formamido-1-(5-phospho-D-ribosyl)imidazole-4-carboxamide + 5,6,7,8-Tetrahydrofolate  (cytosol)
   Genes: Shewanella_sp._S8_bc8__testmultiplegenomes.RAST.CDS.1395

4. IMP Cyclohydrolase (IMPC), EC 2.1.2.3, 3.5.4.10
   H2O + IMP <-> 5-Formamido-1-(5-phospho-D-ribosyl)imidazole-4-carboxamide  (cytosol)
   Genes: Shewanella_sp._S8_bc8__testmultiplegenomes.RAST.CDS.1395

5. 1-(5-Phosphoribosyl)-5-amino-4-imidazolecarboxamide:pyrophosphate phosphoribosyltransferase (AICAMPRT)
   5-Amino-4-imidazolecarboxyamide + 5-Phospho-alpha-D-ribose 1-diphosphate -> 5-Amino-1-(5-Phospho-D-ribosyl)imidazole-4-carboxamide + H+ + Diphosphate  (cytosol)
   Genes: Shewanella_sp._S8_bc8__testmultiplegenomes.RAST.CDS.2696

6. phosphoribosylaminoimidazole carboxylase (mutase rxn) (AIRC3), EC 5.4.99.18
   5-amino-1-(5-phospho-D-ribosyl)imidazole-4-carboxylate <-> 5-phosphoribosyl-5-carboxyaminoimidazole  (cytosol)
   Genes: Shewanella_sp._S8_bc8__testmultiplegenomes.RAST.CDS.4225

7. Glutamine Phosphoribosyldiphosphate Amidotransferase (GLUPRT), EC 2.4.2.14
   L-glutamine + H2O + 5-Phospho-alpha-D-ribose 1-diphosphate -> L-glutamate + Diphosphate + 5-Phospho-beta-D-ribosylamine  (cytosol)
   Genes: Shewanella_sp._S8_bc8__testmultiplegenomes.RAST.CDS.2543

8. phosphoribosylglycinamide synthetase (PRAGS)
   ATP + Glycine + 5-Phospho-beta-D-ribosylamine -> ADP + N1-(5-Phospho-D-ribosyl)glycinamide + H+ + phosphate  (cytosol)
   Genes: Shewanella_sp._S8_bc8__testmultiplegenomes.RAST.CDS.1394

9. phosphoribosylglycinamide formyltransferase, irreversible (GARFTi)
   10-Formyltetrahydrofolate + N1-(5-Phospho-D-ribosyl)glycinamide -> N2-Formyl-N1-(5-phospho-D-ribosyl)glycinamide + H+ + 5,6,7,8-Tetrahydrofolate  (cytosol)
   Genes: Shewanella_sp._S8_bc8__testmultiplegenomes.RAST.CDS.3601

10. Phosphoribosylformylglycinamidine Synthase (PRFGS), EC 6.3.5.3
   ATP + N2-Formyl-N1-(5-phospho-D-ribosyl)glycinamide + L-glutamine + H2O -> ADP + 2-(Formamido)-N1-(5-phospho-D-ribosyl)acetamidine + L-glutamate + H+ + phosphate  (cytosol)
   Genes: Shewanella_sp._S8_bc8__testmultiplegenomes.RAST.CDS.2309 and Shewanella_sp._S8_bc8__testmultiplegenomes.RAST.CDS.2309

11. phosphoribosylaminoimidazole synthase (PRAIS), EC 6.3.3.1
   ATP + 2-(Formamido)-N1-(5-phospho-D-ribosyl)acetamidine -> ADP + 5-amino-1-(5-phospho-D-ribosyl)imidazole + 2 H+ + phosphate  (cytosol)
   Genes: Shewanella_sp._S8_bc8__testmultiplegenomes.RAST.CDS.3600

12. phosphoribosylaminoimidazole carboxylase (AIRC2), EC 6.3.4.18
   5-amino-1-(5-phospho-D-ribosyl)imidazole + ATP + Bicarbonate -> 5-phosphoribosyl-5-carboxyaminoimidazole + ADP + H+ + phosphate  (cytosol)
   Genes: Shewanella_sp._S8_bc8__testmultiplegenomes.RAST.CDS.4226

13. GAR transformylase-T (GART), EC 2.1.2, 2.1.2.-
   ATP + Formate + N1-(5-Phospho-D-ribosyl)glycinamide -> ADP + N2-Formyl-N1-(5-phospho-D-ribosyl)glycinamide + H+ + phosphate  (cytosol)
   Genes: Shewanella_sp._S8_bc8__testmultiplegenomes.RAST.CDS.4274

14. Insosine Kinase (INSK), EC 2.7.1.73
   ATP + Inosine -> ADP + H+ + IMP  (cytosol)
   Genes: Shewanella_sp._S8_bc8__testmultiplegenomes.RAST.CDS.2730

15. phosphoribosylaminoimidazolesuccinocarboxamide synthase (PRASCSi), EC 6.3.2.6
   5-amino-1-(5-phospho-D-ribosyl)imidazole-4-carboxylate + L-aspartate + ATP -> (S)-2-[5-Amino-1-(5-phospho-D-ribosyl)imidazole-4-carboxamido]succinate + ADP + H+ + phosphate  (cytosol)
   Genes: Shewanella_sp._S8_bc8__testmultiplegenomes.RAST.CDS.266

Genes: Shewanella_sp._S8_bc8__testmultiplegenomes.RAST.CDS.2859, Shewanella_sp._S8_bc8__testmultiplegenomes.RAST.CDS.2696, Shewanella_sp._S8_bc8__testmultiplegenomes.RAST.CDS.1395, Shewanella_sp._S8_bc8__testmultiplegenomes.RAST.CDS.4226, Shewanella_sp._S8_bc8__testmultiplegenomes.RAST.CDS.4225, Shewanella_sp._S8_bc8__testmultiplegenomes.RAST.CDS.3601, Shewanella_sp._S8_bc8__testmultiplegenomes.RAST.CDS.4274, Shewanella_sp._S8_bc8__testmultiplegenomes.RAST.CDS.2543, Shewanella_sp._S8_bc8__testmultiplegenomes.RAST.CDS.2730, Shewanella_sp._S8_bc8__testmultiplegenomes.RAST.CDS.1394, Shewanella_sp._S8_bc8__testmultiplegenomes.RAST.CDS.3600, Shewanella_sp._S8_bc8__testmultiplegenomes.RAST.CDS.266, Shewanella_sp._S8_bc8__testmultiplegenomes.RAST.CDS.2309